A KEGG organism pathway
Organism: Pseudomonas putida H8234 (Prokaryotes > Bacteria > other Gammaproteobacteria > Pseudomonas)
Derived from the reference map by orthology, which does not show that the pathway is active here.

Reactions
- di-trans,poly-cis-Undecaprenyl diphosphate => di-trans,poly-cis-Undecaprenyl phosphate. di-trans,poly-cis-Undecaprenyl diphosphate + H2O <=> di-trans,poly-cis-Undecaprenyl phosphate + Orthophosphate (R05627, EC 3.6.1.27). Catalysed by undecaprenyl-diphosphatase: L483_12220.
- UDP-N-acetyl-alpha-D-glucosamine => UDP-2-acetamido-4-dehydro-2,6-dideoxyglucose. UDP-N-acetyl-alpha-D-glucosamine <=> UDP-2-acetamido-4-dehydro-2,6-dideoxyglucose + H2O (R10266, EC 4.2.1.135). Catalysed by UDP-N-acetylglucosamine 4,6-dehydratase: L483_06580.

This pathway is Teichoic acid biosynthesis - Pseudomonas putida H8234.
KEGG pathway pput00552
Class: Metabolism > Glycan biosynthesis and metabolism
